blankName (saracardoso/Metabolic_Models): Keratan sulfate biosynthesis
Organism: Homo sapiens
59 reactions and 22 genes.

1. MAR07335, EC 2.4.99.6
   CMP-N-acetylneuraminate + l2fn2m2masn -> CMP + H+ + keratan sulfate I biosynthesis, precursor 1  (Golgi apparatus)
   Genes: ST3GAL4 or ST3GAL3
   MetaNetX MNXR104124 Closed in the default model.

2. MAR07336
   keratan sulfate I biosynthesis, precursor 1 + UDP-N-acetylglucosamine -> H+ + keratan sulfate I biosynthesis, precursor 2 + UDP  (Golgi apparatus)
   Genes: B3GNT7 or B3GNT2 or B4GAT1 or QTGAL or B3GNT4 or B3GNT8 or B3GNT3
   MetaNetX MNXR95518 Closed in the default model.

3. MAR07337
   keratan sulfate I biosynthesis, precursor 2 + UDP-galactose -> H+ + keratan sulfate I biosynthesis, precursor 3 + UDP  (Golgi apparatus)
   Genes: B4GALT1 or B4GALT2 or B4GALT5 or B4GALT3
   MetaNetX MNXR99818 Closed in the default model.

4. MAR07338
   keratan sulfate I biosynthesis, precursor 3 + UDP-N-acetylglucosamine -> H+ + keratan sulfate I biosynthesis, precursor 4 + UDP  (Golgi apparatus)
   Genes: B3GNT7 or B3GNT2 or B4GAT1 or QTGAL or B3GNT4 or B3GNT8 or B3GNT3
   MetaNetX MNXR95519 Closed in the default model.

5. MAR07339, EC 2.8.2.-
   keratan sulfate I biosynthesis, precursor 4 + PAPS -> H+ + keratan sulfate I biosynthesis, precursor 5 + PAP  (Golgi apparatus)
   Genes: CHST5 or CHST4 or CHST2 or CHST6
   MetaNetX MNXR104203 Closed in the default model.

6. MAR07340
   keratan sulfate I biosynthesis, precursor 5 + UDP-galactose -> H+ + keratan sulfate I biosynthesis, precursor 6 + UDP  (Golgi apparatus)
   Genes: B4GALT1 or B4GALT2 or B4GALT5 or B4GALT3
   MetaNetX MNXR99819 Closed in the default model.

7. MAR07341
   keratan sulfate I biosynthesis, precursor 6 + UDP-N-acetylglucosamine -> H+ + keratan sulfate I biosynthesis, precursor 7 + UDP  (Golgi apparatus)
   Genes: B3GNT7 or B3GNT2 or B4GAT1 or QTGAL or B3GNT4 or B3GNT8 or B3GNT3
   MetaNetX MNXR95520 Closed in the default model.

8. MAR07342, EC 2.8.2.-
   keratan sulfate I biosynthesis, precursor 7 + PAPS -> H+ + keratan sulfate I biosynthesis, precursor 8 + PAP  (Golgi apparatus)
   Genes: CHST5 or CHST4 or CHST2 or CHST6
   MetaNetX MNXR104204 Closed in the default model.

9. MAR07343
   keratan sulfate I biosynthesis, precursor 8 + UDP-galactose -> H+ + keratan sulfate I biosynthesis, precursor 9 + UDP  (Golgi apparatus)
   Genes: B4GALT1 or B4GALT2 or B4GALT5 or B4GALT3
   MetaNetX MNXR99820 Closed in the default model.

10. MAR07344
   keratan sulfate I biosynthesis, precursor 9 + UDP-N-acetylglucosamine -> H+ + keratan sulfate I biosynthesis, precursor 10 + UDP  (Golgi apparatus)
   Genes: B3GNT7 or B3GNT2 or B4GAT1 or QTGAL or B3GNT4 or B3GNT8 or B3GNT3
   MetaNetX MNXR95521 Closed in the default model.

11. MAR07345, EC 2.8.2.-
   keratan sulfate I biosynthesis, precursor 10 + PAPS -> H+ + keratan sulfate I biosynthesis, precursor 11 + PAP  (Golgi apparatus)
   Genes: CHST5 or CHST4 or CHST2 or CHST6
   MetaNetX MNXR104205 Closed in the default model.

12. MAR07346
   keratan sulfate I biosynthesis, precursor 11 + UDP-galactose -> H+ + keratan sulfate I biosynthesis, precursor 12 + UDP  (Golgi apparatus)
   Genes: B4GALT1 or B4GALT2 or B4GALT5 or B4GALT3
   MetaNetX MNXR99821 Closed in the default model.

13. MAR07347
   keratan sulfate I biosynthesis, precursor 12 + UDP-N-acetylglucosamine -> H+ + keratan sulfate I biosynthesis, precursor 13 + UDP  (Golgi apparatus)
   Genes: B3GNT7 or B3GNT2 or B4GAT1 or QTGAL or B3GNT4 or B3GNT8 or B3GNT3
   MetaNetX MNXR95522 Closed in the default model.

14. MAR07348, EC 2.8.2.-
   keratan sulfate I biosynthesis, precursor 13 + PAPS -> H+ + keratan sulfate I biosynthesis, precursor 14 + PAP  (Golgi apparatus)
   Genes: CHST5 or CHST4 or CHST2 or CHST6
   MetaNetX MNXR104206 Closed in the default model.

15. MAR07349
   keratan sulfate I biosynthesis, precursor 14 + UDP-galactose -> H+ + keratan sulfate I biosynthesis, precursor 15 + UDP  (Golgi apparatus)
   Genes: B4GALT1 or B4GALT2 or B4GALT5 or B4GALT3
   MetaNetX MNXR99802 Closed in the default model.

16. MAR07350
   keratan sulfate I biosynthesis, precursor 15 + UDP-N-acetylglucosamine -> H+ + keratan sulfate I biosynthesis, precursor 16 + UDP  (Golgi apparatus)
   Genes: B3GNT7 or B3GNT2 or B4GAT1 or QTGAL or B3GNT4 or B3GNT8 or B3GNT3
   MetaNetX MNXR95523 Closed in the default model.

17. MAR07351, EC 2.8.2.-
   keratan sulfate I biosynthesis, precursor 16 + PAPS -> H+ + keratan sulfate I biosynthesis, precursor 17 + PAP  (Golgi apparatus)
   Genes: CHST5 or CHST4 or CHST2 or CHST6
   MetaNetX MNXR104207 Closed in the default model.

18. MAR07352
   keratan sulfate I biosynthesis, precursor 17 + UDP-galactose -> H+ + keratan sulfate I biosynthesis, precursor 18 + UDP  (Golgi apparatus)
   Genes: B4GALT1 or B4GALT2 or B4GALT5 or B4GALT3
   MetaNetX MNXR99803 Closed in the default model.

19. MAR07353
   keratan sulfate I biosynthesis, precursor 18 + UDP-N-acetylglucosamine -> H+ + keratan sulfate I biosynthesis, precursor 19 + UDP  (Golgi apparatus)
   Genes: B3GNT7 or B3GNT2 or B4GAT1 or QTGAL or B3GNT4 or B3GNT8 or B3GNT3
   MetaNetX MNXR95506 Closed in the default model.

20. MAR07354, EC 2.8.2.-
   keratan sulfate I biosynthesis, precursor 19 + PAPS -> H+ + keratan sulfate I biosynthesis, precursor 20 + PAP  (Golgi apparatus)
   Genes: CHST5 or CHST4 or CHST2 or CHST6
   MetaNetX MNXR104208 Closed in the default model.

21. MAR07355
   keratan sulfate I biosynthesis, precursor 20 + UDP-galactose -> H+ + keratan sulfate I biosynthesis, precursor 21 + UDP  (Golgi apparatus)
   Genes: B4GALT1 or B4GALT2 or B4GALT5 or B4GALT3
   MetaNetX MNXR99804 Closed in the default model.

22. MAR07356
   keratan sulfate I biosynthesis, precursor 21 + UDP-N-acetylglucosamine -> H+ + keratan sulfate I biosynthesis, precursor 22 + UDP  (Golgi apparatus)
   Genes: B3GNT7 or B3GNT2 or B4GAT1 or QTGAL or B3GNT4 or B3GNT8 or B3GNT3
   MetaNetX MNXR95507 Closed in the default model.

23. MAR07357, EC 2.8.2.-
   keratan sulfate I biosynthesis, precursor 22 + PAPS -> H+ + keratan sulfate I biosynthesis, precursor 23 + PAP  (Golgi apparatus)
   Genes: CHST5 or CHST4 or CHST2 or CHST6
   MetaNetX MNXR104184 Closed in the default model.

24. MAR07358
   keratan sulfate I biosynthesis, precursor 23 + UDP-galactose -> H+ + keratan sulfate I biosynthesis, precursor 24 + UDP  (Golgi apparatus)
   Genes: B4GALT1 or B4GALT2 or B4GALT5 or B4GALT3
   MetaNetX MNXR99805 Closed in the default model.

25. MAR07359
   keratan sulfate I biosynthesis, precursor 24 + UDP-N-acetylglucosamine -> H+ + keratan sulfate I biosynthesis, precursor 25 + UDP  (Golgi apparatus)
   Genes: B3GNT7 or B3GNT2 or B4GAT1 or QTGAL or B3GNT4 or B3GNT8 or B3GNT3
   MetaNetX MNXR95508 Closed in the default model.

26. MAR07360, EC 2.8.2.-
   keratan sulfate I biosynthesis, precursor 25 + PAPS -> H+ + keratan sulfate I biosynthesis, precursor 26 + PAP  (Golgi apparatus)
   Genes: CHST5 or CHST4 or CHST2 or CHST6
   MetaNetX MNXR104185 Closed in the default model.

27. MAR07361
   keratan sulfate I biosynthesis, precursor 26 + UDP-galactose -> H+ + keratan sulfate I biosynthesis, precursor 27 + UDP  (Golgi apparatus)
   Genes: B4GALT1 or B4GALT2 or B4GALT5 or B4GALT3
   MetaNetX MNXR99806 Closed in the default model.

28. MAR07362
   keratan sulfate I biosynthesis, precursor 27 + UDP-N-acetylglucosamine -> H+ + keratan sulfate I biosynthesis, precursor 28 + UDP  (Golgi apparatus)
   Genes: B3GNT7 or B3GNT2 or B4GAT1 or QTGAL or B3GNT4 or B3GNT8 or B3GNT3
   MetaNetX MNXR95509 Closed in the default model.

29. MAR07363, EC 2.8.2.-
   keratan sulfate I biosynthesis, precursor 28 + PAPS -> H+ + keratan sulfate I biosynthesis, precursor 29 + PAP  (Golgi apparatus)
   Genes: CHST5 or CHST4 or CHST2 or CHST6
   MetaNetX MNXR104186 Closed in the default model.

30. MAR07364
   keratan sulfate I biosynthesis, precursor 29 + UDP-galactose -> H+ + keratan sulfate I biosynthesis, precursor 30 + UDP  (Golgi apparatus)
   Genes: B4GALT1 or B4GALT2 or B4GALT5 or B4GALT3
   MetaNetX MNXR99807 Closed in the default model.

31. MAR07365
   keratan sulfate I biosynthesis, precursor 30 + UDP-N-acetylglucosamine -> H+ + keratan sulfate I biosynthesis, precursor 31 + UDP  (Golgi apparatus)
   Genes: B3GNT7 or B3GNT2 or B4GAT1 or QTGAL or B3GNT4 or B3GNT8 or B3GNT3
   MetaNetX MNXR95510 Closed in the default model.

32. MAR07366, EC 2.8.2.-
   keratan sulfate I biosynthesis, precursor 31 + PAPS -> H+ + keratan sulfate I biosynthesis, precursor 32 + PAP  (Golgi apparatus)
   Genes: CHST5 or CHST4 or CHST2 or CHST6
   MetaNetX MNXR104187 Closed in the default model.

33. MAR07367
   keratan sulfate I biosynthesis, precursor 32 + UDP-galactose -> H+ + keratan sulfate I biosynthesis, precursor 33 + UDP  (Golgi apparatus)
   Genes: B4GALT1 or B4GALT2 or B4GALT5 or B4GALT3
   MetaNetX MNXR99808 Closed in the default model.

34. MAR07368
   keratan sulfate I biosynthesis, precursor 33 + UDP-N-acetylglucosamine -> H+ + keratan sulfate I biosynthesis, precursor 34 + UDP  (Golgi apparatus)
   Genes: B3GNT7 or B3GNT2 or B4GAT1 or QTGAL or B3GNT4 or B3GNT8 or B3GNT3
   MetaNetX MNXR95511 Closed in the default model.

35. MAR07369, EC 2.8.2.-
   keratan sulfate I biosynthesis, precursor 34 + PAPS -> H+ + keratan sulfate I biosynthesis, precursor 35 + PAP  (Golgi apparatus)
   Genes: CHST5 or CHST4 or CHST2 or CHST6
   MetaNetX MNXR104188 Closed in the default model.

36. MAR07370
   keratan sulfate I biosynthesis, precursor 35 + UDP-galactose -> H+ + keratan sulfate I biosynthesis, precursor 36 + UDP  (Golgi apparatus)
   Genes: B4GALT1 or B4GALT2 or B4GALT5 or B4GALT3
   MetaNetX MNXR99809 Closed in the default model.

37. MAR07371, EC 2.8.2.17, 2.8.2.21
   keratan sulfate I biosynthesis, precursor 36 + PAPS -> H+ + keratan sulfate I + PAP  (Golgi apparatus)
   Genes: CHST3 or CHST7 or CHST1
   MetaNetX MNXR104189 Closed in the default model.

38. MAR07442, EC 2.4.99.4
   CMP-N-acetylneuraminate + core 2 -> CMP + H+ + keratan sulfate II biosynthesis, precursor 1  (Golgi apparatus)
   Genes: ST3GAL1 or ST3GAL4 or ST3GAL2
   MetaNetX MNXR104123 Closed in the default model.

39. MAR07443
   keratan sulfate II biosynthesis, precursor 1 + UDP-galactose -> H+ + keratan sulfate II biosynthesis, precursor 2 + UDP  (Golgi apparatus)
   Genes: B4GALT1 or B4GALT2 or B4GALT5 or B4GALT3
   MetaNetX MNXR99814 Closed in the default model.

40. MAR07444
   keratan sulfate II biosynthesis, precursor 2 + UDP-N-acetylglucosamine -> H+ + keratan sulfate II biosynthesis, precursor 3 + UDP  (Golgi apparatus)
   Genes: B3GNT7 or B3GNT2 or B4GAT1 or QTGAL or B3GNT4 or B3GNT8 or B3GNT3
   MetaNetX MNXR95515 Closed in the default model.

41. MAR07445
   keratan sulfate II biosynthesis, precursor 3 + UDP-galactose -> H+ + keratan sulfate II biosynthesis, precursor 4 + UDP  (Golgi apparatus)
   Genes: B4GALT1 or B4GALT2 or B4GALT5 or B4GALT3
   MetaNetX MNXR99815 Closed in the default model.

42. MAR07446
   keratan sulfate II biosynthesis, precursor 4 + UDP-N-acetylglucosamine -> H+ + keratan sulfate II biosynthesis, precursor 5 + UDP  (Golgi apparatus)
   Genes: B3GNT7 or B3GNT2 or B4GAT1 or QTGAL or B3GNT4 or B3GNT8 or B3GNT3
   MetaNetX MNXR95516 Closed in the default model.

43. MAR07447, EC 2.8.2.-
   keratan sulfate II biosynthesis, precursor 5 + PAPS -> H+ + keratan sulfate II biosynthesis, precursor 6 + PAP  (Golgi apparatus)
   Genes: CHST5 or CHST4 or CHST2 or CHST6
   MetaNetX MNXR104194 Closed in the default model.

44. MAR07448
   keratan sulfate II biosynthesis, precursor 6 + UDP-galactose -> H+ + keratan sulfate II biosynthesis, precursor 7 + UDP  (Golgi apparatus)
   Genes: B4GALT1 or B4GALT2 or B4GALT5 or B4GALT3
   MetaNetX MNXR99816 Closed in the default model.

45. MAR07449
   keratan sulfate II biosynthesis, precursor 7 + UDP-N-acetylglucosamine -> H+ + keratan sulfate II biosynthesis, precursor 8 + UDP  (Golgi apparatus)
   Genes: B3GNT7 or B3GNT2 or B4GAT1 or QTGAL or B3GNT4 or B3GNT8 or B3GNT3
   MetaNetX MNXR95517 Closed in the default model.

46. MAR07450, EC 2.8.2.-
   keratan sulfate II biosynthesis, precursor 8 + PAPS -> H+ + keratan sulfate II biosynthesis, precursor 9 + PAP  (Golgi apparatus)
   Genes: CHST5 or CHST4 or CHST2 or CHST6
   MetaNetX MNXR104201 Closed in the default model.

47. MAR07451
   keratan sulfate II biosynthesis, precursor 9 + UDP-galactose -> H+ + keratan sulfate II biosynthesis, precursor 10 + UDP  (Golgi apparatus)
   Genes: B4GALT1 or B4GALT2 or B4GALT5 or B4GALT3
   MetaNetX MNXR99817 Closed in the default model.

48. MAR07452, EC 2.8.2.17, 2.8.2.21
   keratan sulfate II biosynthesis, precursor 10 + PAPS -> H+ + keratan sulfate II (core 2-linked) + PAP  (Golgi apparatus)
   Genes: CHST3 or CHST7 or CHST1
   MetaNetX MNXR104202 Closed in the default model.

49. MAR07471
   core 4 + 2 UDP-galactose -> 2 H+ + keratan sulfate II (core 4-linked), biosynthesis, precursor 1 + 2 UDP  (Golgi apparatus)
   Genes: B4GALT1 or B4GALT2 or B4GALT5 or B4GALT3
   MetaNetX MNXR99810 Closed in the default model.

50. MAR07472, EC 2.4.99.4
   CMP-N-acetylneuraminate + keratan sulfate II (core 4-linked), biosynthesis, precursor 1 -> CMP + H+ + keratan sulfate II (core 4-linked), biosynthesis, precursor 2  (Golgi apparatus)
   Genes: ST3GAL1 or ST3GAL4 or ST3GAL2
   MetaNetX MNXR104125 Closed in the default model.

51. MAR07473
   keratan sulfate II (core 4-linked), biosynthesis, precursor 2 + UDP-N-acetylglucosamine -> H+ + keratan sulfate II (core 4-linked), biosynthesis, precursor 3 + UDP  (Golgi apparatus)
   Genes: B3GNT7 or B3GNT2 or B4GAT1 or QTGAL or B3GNT4 or B3GNT8 or B3GNT3
   MetaNetX MNXR95512 Closed in the default model.

52. MAR07474
   keratan sulfate II (core 4-linked), biosynthesis, precursor 3 + UDP-galactose -> H+ + keratan sulfate II (core 4-linked), biosynthesis, precursor 4 + UDP  (Golgi apparatus)
   Genes: B4GALT1 or B4GALT2 or B4GALT5 or B4GALT3
   MetaNetX MNXR99811 Closed in the default model.

53. MAR07475
   keratan sulfate II (core 4-linked), biosynthesis, precursor 4 + UDP-N-acetylglucosamine -> H+ + keratan sulfate II (core 4-linked), biosynthesis, precursor 5 + UDP  (Golgi apparatus)
   Genes: B3GNT7 or B3GNT2 or B4GAT1 or QTGAL or B3GNT4 or B3GNT8 or B3GNT3
   MetaNetX MNXR95513 Closed in the default model.

54. MAR07476, EC 2.8.2.-
   keratan sulfate II (core 4-linked), biosynthesis, precursor 5 + PAPS -> H+ + keratan sulfate II (core 4-linked), biosynthesis, precursor 6 + PAP  (Golgi apparatus)
   Genes: CHST5 or CHST4 or CHST2 or CHST6
   MetaNetX MNXR104190 Closed in the default model.

55. MAR07477
   keratan sulfate II (core 4-linked), biosynthesis, precursor 6 + UDP-galactose -> H+ + keratan sulfate II (core 4-linked), biosynthesis, precursor 7 + UDP  (Golgi apparatus)
   Genes: B4GALT1 or B4GALT2 or B4GALT5 or B4GALT3
   MetaNetX MNXR99812 Closed in the default model.

56. MAR07478
   keratan sulfate II (core 4-linked), biosynthesis, precursor 7 + UDP-N-acetylglucosamine -> H+ + keratan sulfate II (core 4-linked), biosynthesis, precursor 8 + UDP  (Golgi apparatus)
   Genes: B3GNT7 or B3GNT2 or B4GAT1 or QTGAL or B3GNT4 or B3GNT8 or B3GNT3
   MetaNetX MNXR95514 Closed in the default model.

57. MAR07479, EC 2.8.2.-
   keratan sulfate II (core 4-linked), biosynthesis, precursor 8 + PAPS -> H+ + keratan sulfate II (core 4-linked), biosynthesis, precursor 9 + PAP  (Golgi apparatus)
   Genes: CHST5 or CHST4 or CHST2 or CHST6
   MetaNetX MNXR104191 Closed in the default model.

58. MAR07480
   keratan sulfate II (core 4-linked), biosynthesis, precursor 9 + UDP-galactose -> H+ + keratan sulfate II (core 4-linked), biosynthesis, precursor 10 + UDP  (Golgi apparatus)
   Genes: B4GALT1 or B4GALT2 or B4GALT5 or B4GALT3
   MetaNetX MNXR99813 Closed in the default model.

59. MAR07481, EC 2.8.2.17, 2.8.2.21
   keratan sulfate II (core 4-linked), biosynthesis, precursor 10 + PAPS -> H+ + keratan sulfate II (core 4-linked) + PAP  (Golgi apparatus)
   Genes: CHST3 or CHST7 or CHST1
   MetaNetX MNXR104192 Closed in the default model.

Genes: ST3GAL4, ST3GAL3, B3GNT7, B3GNT2, B4GAT1, QTGAL, B3GNT4, B3GNT8, B3GNT3, B4GALT1, B4GALT2, B4GALT5, B4GALT3, CHST5, CHST4, CHST2, CHST6, CHST3, CHST7, CHST1, ST3GAL1, ST3GAL2